Tyrosine metabolism in Achromobacter xylosoxidans
Subsystem of Achromobacter xylosoxidans GCA_016728825.1 (cristalzucsd/Achromobacter_xylosoxidans), a genome-scale metabolic model of Achromobacter xylosoxidans. It holds 4 reactions and 4 genes.
The model file names no subsystems; reactions are grouped by the subsystem or pathway that their identifiers have in BiGG, VMH, KEGG or MetaCyc, so a group may be only a fragment of its pathway.

reaction | equation | compartment | EC | gene rule | PMID
4 Hydroxyphenylpyruvateoxygen oxidoreductase | 3-(4-Hydroxyphenyl)pyruvate + O2 -> CO2 + Homogentisate | cytoplasm | 1.13.11.27 | G_QQV15880__46__1 | -
Homogentisateoxygen 1 2 oxidoreductase decyclizing | O2 + Homogentisate -> H+ + 4 Maleylacetoacetate | cytoplasm | 1.13.11.5 | G_QQV14356__46__1 or G_QQV14356__46__1 | -
Maleylacetoacetate isomerase | 4 Maleylacetoacetate -> 4 Fumarylacetoacetate | cytoplasm | 5.2.1.2 | G_QQV16774__46__1 | -
Fumarylacetoacetase | H2O + 4 Fumarylacetoacetate -> H+ + Acetoacetate + Fumarate | cytoplasm | 3.7.1.2 | G_QQV14357__46__1 | -